De Novo Triacylglycerol Biosynthesis TG(i-20:0/16:0/a-21:0) (SMP0039998, PW040902)

Organism: Homo sapiens
Category: Metabolite Pathway / Metabolic

Description
A triglyceride (TG, triacylglycerol, TAG, or triacylglyceride) is an ester derived from glycerol and three fatty acids. Triglycerides are the main constituents of body fat in humans and other animals, as well as vegetable fat. They are also present in the blood to enable the bidirectional transference of adipose fat and blood glucose from the liver, and are a major component of human skin oils. (Wikipedia) De novo biosynthesis of triglycerides is also known as the phosphatidic acid pathway, and it is mainly associated with the liver and adipose tissue. All membrane-localized enzymes are coloured dark green in the image. First, dihydroxyacetone phosphate (or glycerone phosphate) from glycolysis is used by the cytosolic enzyme glycerol-3-phosphate dehydrogenase [NAD(+)] to synthesize sn-glycerol 3-phosphate. Second, the mitochondrial outer membrane enzyme glycerol-3-phosphate acyltransferase esterifies an acyl-group to the sn-1 position of sn-glycerol 3-phosphate to form 1-acyl-sn-glycerol 3-phosphate (lysophosphatidic acid or LPA). The next three steps are localized to the endoplasmic reticulum membrane. The enzyme 1-acyl-sn-glycerol-3-phosphate acyltransferase converts LPA into phosphatidic acid (1,2-diacyl-sn-glycerol 3-phosphate) by esterifying an acyl-group to the sn-2 position of the glycerol backbone. Next, magnesium-dependent phosphatidate phosphatase catalyzes the conversion of phosphatidic acid into diacylglycerol. Last, the enzyme diacylglycerol O-acyltransferase synthesizes triacylglycerol from diacylglycerol and a fatty acyl-CoA.

Proteins
Glycerol-3-phosphate acyltransferase 1, mitochondrial (GPAM, Q9HCL2); Glycerol-3-phosphate dehydrogenase [NAD(+)], cytoplasmic (GPD1, P21695); 1-acyl-sn-glycerol-3-phosphate acyltransferase alpha (AGPAT1, Q99943); Diacylglycerol O-acyltransferase 1 (DGAT1, O75907); Phosphatidate phosphatase LPIN1 (LPIN1, Q14693)

Metabolites
Anteisoheneicosanoyl-CoA; Coenzyme A; DG(i-20:0/16:0/0:0); Dihydroxyacetone phosphate; Glycerol 3-phosphate; Hydrogen Ion; Isoeicosanoyl-CoA; LPA(i-20:0/0:0); NAD; NADH; PA(i-20:0/16:0); Palmityl-CoA; Phosphate; TG(i-20:0/16:0/a-21:0); Water

Reactions and transport
1. NADH + Dihydroxyacetone phosphate + Hydrogen Ion => NAD + Glycerol 3-phosphate; enzyme: Glycerol-3-phosphate dehydrogenase [NAD(+)], cytoplasmic (GPD1)
2. Isoeicosanoyl-CoA + Glycerol 3-phosphate => Coenzyme A + LPA(i-20:0/0:0); enzyme: Glycerol-3-phosphate acyltransferase 1, mitochondrial (GPAM)
3. LPA(i-20:0/0:0) + Palmityl-CoA => Coenzyme A + PA(i-20:0/16:0); enzyme: 1-acyl-sn-glycerol-3-phosphate acyltransferase alpha (AGPAT1)
4. PA(i-20:0/16:0) + Water => DG(i-20:0/16:0/0:0) + Phosphate; enzyme: Phosphatidate phosphatase LPIN1 (LPIN1)
5. Anteisoheneicosanoyl-CoA + DG(i-20:0/16:0/0:0) => Coenzyme A + TG(i-20:0/16:0/a-21:0); enzyme: Diacylglycerol O-acyltransferase 1 (DGAT1)

Linked pathways
Glycolysis via Dihydroxyacetone phosphate

References
PMID 18238778, PMID 21873652, PMID 16214399, PMID 8944226, PMID 24549054, PMID 7772607, PMID 14702039, PMID 17974005